AGORA2 Acinetobacter pittii ANC 4052: Unassigned
Organism: Acinetobacter pittii ANC 4052
5 reactions and 5 genes.

1. Propanoate:CoA ligase (AMP-forming) irreversible (r0318i)
   ATP + H+ + Propionate -> Propinol adenylate + Diphosphate  (cytosol)
   Genes: g.31207.CDS.1255 or g.31207.CDS.506

2. Propinol Adenylate:Coa Ligase (AMP-Forming) Ec:6.2.1.17 Ec:6.2.1.1 (r0220)
   Propinol adenylate + CoA <-> AMP + H+ + Propanoyl-CoA  (cytosol)
   Genes: g.31207.CDS.506 or g.31207.CDS.1255
   MetaNetX MNXR5630

3. ATP:(R)-Glycerate 3-Phosphotransferase Ec:2.7.1.31 (r0339)
   ATP + D-glycerate -> 3-Phospho-D-glycerate + ADP + H+  (cytosol)
   Genes: g.31207.CDS.3337
   MetaNetX MNXR2756

4. Isocitrate:NADP+ Oxidoreductase (Decarboxylating) Ec:1.1.1.42 (r0422)
   Isocitrate + NADP+ <-> oxalatosuccinate(3-) + H+ + NADPH  (cytosol)
   Genes: g.31207.CDS.3374 or g.31207.CDS.3627
   KEGG R01899; MetaNetX MNXR105340

5. Oxalosuccinate:NADP+ Oxidoreductase (Decarboxylating) Ec:1.1.1.42 (r0082)
   oxalatosuccinate(3-) + H+ -> 2-Oxoglutarate + CO2  (cytosol)
   Genes: g.31207.CDS.3627 or g.31207.CDS.3374
   KEGG R00268; MetaNetX MNXR105305

Genes: g.31207.CDS.3627, g.31207.CDS.3374, g.31207.CDS.506, g.31207.CDS.1255, g.31207.CDS.3337